Alanine, aspartate and glutamate metabolism in Amedibacillus dolichus DSM 3991
Subsystem of . (ModelSEED/MicrobiomeNotebooks), a genome-scale metabolic model of Amedibacillus dolichus DSM 3991. It holds 11 reactions and 14 genes.
The model file names no subsystems; reactions are grouped by the subsystem or pathway that their identifiers have in BiGG, VMH, KEGG or MetaCyc, so a group may be only a fragment of its pathway.

reaction | equation | compartment | EC | gene rule | PMID
rxn00278_c0: L-Alanine:NAD+ oxidoreductase (deaminating) | H2O + NAD + L-Alanine ⇌ NADH + NH3 + Pyruvate + H+ | cytosol | 1.4.1.1 | OAGBLH_01210 | -
rxn00272_c0: L-Alanine:glyoxylate aminotransferase | L-Alanine + Glyoxalate → Pyruvate + Glycine | cytosol | 2.6.1.44 | - | -
rxn00416_c0: L-aspartate:L-glutamine amido-ligase (AMP-forming) | H2O + ATP + L-Aspartate + L-Glutamine → PPi + AMP + L-Glutamate + 2 H+ + L-Asparagine | cytosol | 6.3.5.4 | OAGBLH_03055 | -
rxn00187_c0: L-Glutamate:ammonia ligase (ADP-forming) | ATP + NH3 + L-Glutamate → ADP + Phosphate + L-Glutamine + H+ | cytosol | 6.3.1.2 | OAGBLH_02660 or OAGBLH_02660 | -
rxn00189_c0: L-Glutamine amidohydrolase | H2O + L-Glutamine → NH3 + L-Glutamate | cytosol | 3.5.1.2, 3.5.1.38, 6.3.5.4 | OAGBLH_03980 and OAGBLH_09130 and OAGBLH_09125 | -
rxn00184_c0: L-Glutamate:NADP+ oxidoreductase (deaminating) | H2O + NADP + L-Glutamate ⇌ NADPH + NH3 + 2-Oxoglutarate + H+ | cytosol | 1.4.1.3, 1.4.1.4 | OAGBLH_02900 or OAGBLH_02690 | -
rxn00260_c0: L-Aspartate:2-oxoglutarate aminotransferase | 2-Oxoglutarate + L-Aspartate ⇌ L-Glutamate + Oxaloacetate | cytosol | 2.6.1.1 | OAGBLH_00450 or OAGBLH_02985 or OAGBLH_06775 or OAGBLH_09635 or OAGBLH_06775 | -
rxn00085_c0: L-Glutamate:NADP+ oxidoreductase (transaminating) | NADP + 2 L-Glutamate ⇌ NADPH + 2-Oxoglutarate + L-Glutamine + H+ | cytosol | 1.4.1.13 | OAGBLH_02690 | -
rxn00555_c0: L-glutamine:D-fructose-6-phosphate isomerase (deaminating) | L-Glutamine + D-fructose-6-phosphate → L-Glutamate + D-Glucosamine phosphate | cytosol | 2.6.1.16 | - | -
rxn00342_c0: L-Asparagine amidohydrolase | H2O + L-Asparagine → NH3 + L-Aspartate | cytosol | 3.5.1.1, 3.5.1.38 | OAGBLH_01850 | -
rxn00340_c0: L-Aspartate:ammonia ligase (AMP-forming) | ATP + NH3 + L-Aspartate → PPi + AMP + 2 H+ + L-Asparagine | cytosol | 6.3.1.1, 6.3.5.4 | OAGBLH_02885 | -

Genes: OAGBLH_03055, OAGBLH_02885, OAGBLH_02660, OAGBLH_03980, OAGBLH_09130, OAGBLH_09125, OAGBLH_02900, OAGBLH_02690, OAGBLH_01210, OAGBLH_00450, OAGBLH_02985, OAGBLH_06775, OAGBLH_09635, OAGBLH_01850